Cysteine and methionine metabolism - Staphylococcus aureus subsp. aureus CN1 (CA-MRSA)
KEGG pathway saun00270
Organism: Staphylococcus aureus subsp. aureus CN1 (CA-MRSA) (Prokaryotes > Bacteria > Bacilli > Staphylococcus)
Projected from a reference pathway through KEGG orthologs, so not all of it need apply to this organism.
Class: Metabolism > Amino acid metabolism

Cysteine and methionine are sulfur-containing amino acids. Cysteine is synthesized from serine through different pathways in different organism groups. In bacteria and plants, cysteine is converted from serine (via acetylserine) by transfer of hydrogen sulfide. In animals, methionine-derived homocysteine is used as sulfur source and its condensation product with serine (cystathionine) is converted to cysteine. Cysteine is metabolized to pyruvate in multiple routes. Methionine is an essential amino acid, which animals cannot synthesize. In bacteria and plants, methionine is synthesized from aspartate. S-Adenosylmethionine (SAM), synthesized from methionine and ATP, is a methyl group donor in many important transfer reactions including DNA methylation for regulation of gene expression. SAM may also be used to regenerate methionine in the methionine salvage pathway.

Methionine biosynthesis, aspartate => homoserine => methionine (module M00017, complete in this genome):
1) L-Aspartate => 4-Phospho-L-aspartate. ATP + L-Aspartate <=> ADP + 4-Phospho-L-aspartate (R00480, EC 2.7.2.4). Catalysed by aspartate kinase: SAKOR_01262, SAKOR_01329.
2) 4-Phospho-L-aspartate => L-Aspartate 4-semialdehyde. L-Aspartate 4-semialdehyde + Orthophosphate + NADP+ <=> 4-Phospho-L-aspartate + NADPH + H+ (R02291, EC 1.2.1.11). Catalysed by aspartate-semialdehyde dehydrogenase: SAKOR_01330.
3) L-Aspartate 4-semialdehyde <=> L-Homoserine. L-Homoserine + NAD+ <=> L-Aspartate 4-semialdehyde + NADH + H+ (R01773, EC 1.1.1.3). Catalysed by homoserine dehydrogenase: SAKOR_01264. Alternatively: L-Homoserine + NADP+ <=> L-Aspartate 4-semialdehyde + NADPH + H+ (R01775, EC 1.1.1.3). Catalysed by homoserine dehydrogenase: SAKOR_01264.
4) L-Homoserine <=> O-Succinyl-L-homoserine. Succinyl-CoA + L-Homoserine <=> CoA + O-Succinyl-L-homoserine (R01777, EC 2.3.1.46). Catalysed by homoserine O-acetyltransferase/O-succinyltransferase: SAKOR_00012.
5) O-Succinyl-L-homoserine => L-Cystathionine. O-Succinyl-L-homoserine + L-Cysteine <=> L-Cystathionine + Succinate (R03260, EC 2.5.1.48). Catalysed by cystathionine gamma-synthase: SAKOR_00356.
6) From the product of step 3: L-Homoserine => O-Phospho-L-homoserine. ATP + L-Homoserine <=> ADP + O-Phospho-L-homoserine (R01771, EC 2.7.1.39). Catalysed by homoserine kinase: SAKOR_01266.
7) O-Phospho-L-homoserine => L-Cystathionine. Reaction R13363. No gene is listed for this step.
8) L-Cystathionine => L-Homocysteine. L-Cystathionine + H2O <=> L-Homocysteine + Ammonia + Pyruvate (R01286, EC 4.4.1.13). Catalysed by cysteine-S-conjugate beta-lyase: SAKOR_00355.
9) L-Homocysteine => L-Methionine. 5-Methyltetrahydrofolate + L-Homocysteine <=> Tetrahydrofolate + L-Methionine (R00946, EC 2.1.1.13). Catalysed by methionine synthase / methylenetetrahydrofolate reductase (NADH): SAKOR_00354. Alternatively: 5-Methyltetrahydropteroyltri-L-glutamate + L-Homocysteine <=> Tetrahydropteroyltri-L-glutamate + L-Methionine (R04405, EC 2.1.1.14). Catalysed by 5-methyltetrahydropteroyltriglutamate--homocysteine methyltransferase: SAKOR_00353.

Cysteine biosynthesis, serine => cysteine (module M00021, complete in this genome):
1) L-Serine <=> O-Acetyl-L-serine. L-Serine + Acetyl-CoA <=> O-Acetyl-L-serine + CoA (R00586, EC 2.3.1.30). Catalysed by serine O-acetyltransferase: SAKOR_00514.
2) O-Acetyl-L-serine + Hydrogen sulfide => L-Cysteine. O-Acetyl-L-serine + Hydrogen sulfide <=> L-Cysteine + Acetate (R00897, EC 2.5.1.47). Catalysed by cysteine synthase: SAKOR_00498.

Cysteine biosynthesis, methionine => cysteine (module M00609, partly present):
1) L-Methionine => S-Adenosyl-L-methionine. Orthophosphate + Diphosphate + S-Adenosyl-L-methionine <=> ATP + L-Methionine + H2O (R00177, EC 2.5.1.6). Catalysed by S-adenosylmethionine synthetase: SAKOR_01735.
2) S-Adenosyl-L-methionine => S-Adenosyl-L-homocysteine. Reaction R10404. No gene is listed for this step.
3) S-Adenosyl-L-homocysteine => S-Ribosyl-L-homocysteine. S-Adenosyl-L-homocysteine + H2O <=> S-Ribosyl-L-homocysteine + Adenine (R00194, EC 3.2.2.9). Catalysed by adenosylhomocysteine nucleosidase: SAKOR_01546.
4) S-Ribosyl-L-homocysteine => L-Homocysteine. S-Ribosyl-L-homocysteine <=> (S)-4,5-Dihydroxypentane-2,3-dione + L-Homocysteine (R01291, EC 4.4.1.21). Catalysed by S-ribosylhomocysteine lyase: SAKOR_02102.
5) L-Homocysteine => L-Cystathionine. O-Acetyl-L-serine + L-Homocysteine <=> L-Cystathionine + Acetate (R10305, EC 2.5.1.134). Catalysed by cystathionine beta-synthase (O-acetyl-L-serine): SAKOR_00443.
6) L-Cystathionine <=> L-Cysteine. L-Cystathionine + H2O <=> L-Cysteine + Ammonia + 2-Oxobutanoate (R01001, EC 4.4.1.1). Catalysed by cystathionine gamma-lyase / homocysteine desulfhydrase: SAKOR_00444.

Further reactions:
- 5'-Methylthioadenosine => 5-Methylthio-D-ribose. 5'-Methylthioadenosine + H2O <=> Adenine + 5-Methylthio-D-ribose (R01401, EC 3.2.2.9). Catalysed by adenosylhomocysteine nucleosidase: SAKOR_01546.
- 5'-Methylthioadenosine => S-Methyl-5-thio-D-ribose 1-phosphate. 5'-Methylthioadenosine + Orthophosphate <=> Adenine + S-Methyl-5-thio-D-ribose 1-phosphate (R01402, EC 2.4.2.28). Catalysed by purine-nucleoside/S-methyl-5'-thioadenosine phosphorylase / adenosine deaminase: SAKOR_01113.
- 4-Methylthio-2-oxobutanoic acid <=> L-Methionine. L-Glutamine + 4-Methylthio-2-oxobutanoic acid <=> 2-Oxoglutaramate + L-Methionine (R12507, EC 2.6.1.117). Catalysed by L-glutamine---4-(methylsulfanyl)-2-oxobutanoate aminotransferase: SAKOR_02551.
- L-Homoserine => O-Acetyl-L-homoserine. Acetyl-CoA + L-Homoserine <=> CoA + O-Acetyl-L-homoserine (R01776, EC 2.3.1.31). Catalysed by homoserine O-acetyltransferase/O-succinyltransferase: SAKOR_00012.
- O-Acetyl-L-homoserine => L-Homocysteine. O-Acetyl-L-homoserine + Thiosulfate + Thioredoxin + H+ <=> L-Homocysteine + Sulfite + Thioredoxin disulfide + Acetate (R02026). Catalysed by cystathionine gamma-synthase: SAKOR_00356.
- O-Acetyl-L-homoserine => L-Cystathionine. O-Acetyl-L-homoserine + L-Cysteine <=> L-Cystathionine + Acetate (R03217, EC 2.5.1.48). Catalysed by cystathionine gamma-synthase: SAKOR_00356.
- O-Succinyl-L-homoserine => 2-Oxobutanoate. O-Succinyl-L-homoserine + H2O <=> 2-Oxobutanoate + Succinate + Ammonia (R00999, EC 2.5.1.48). Catalysed by cystathionine gamma-synthase: SAKOR_00356.
- 2-Oxobutanoate <=> (S)-2-Aminobutanoate. (S)-2-Aminobutanoate + 2-Oxoglutarate <=> 2-Oxobutanoate + L-Glutamate (R10991, EC 2.6.1.42). Catalysed by branched-chain amino acid aminotransferase: SAKOR_00540.
- O-Succinyl-L-homoserine => L-Homocysteine. O-Succinyl-L-homoserine + Hydrogen sulfide <=> L-Homocysteine + Succinate (R01288, EC 2.5.1.48). Catalysed by cystathionine gamma-synthase: SAKOR_00356.
- L-Cysteine <=> Pyruvate. L-Cysteine + H2O <=> Hydrogen sulfide + Pyruvate + Ammonia (R00782, EC 4.4.1.1, 4.4.1.13). Catalysed by cysteine-S-conjugate beta-lyase: SAKOR_00355; cystathionine gamma-lyase / homocysteine desulfhydrase: SAKOR_00444.
- Mercaptopyruvate => 3-Mercaptolactate. 3-Mercaptolactate + NAD+ <=> Mercaptopyruvate + NADH + H+ (R03104, EC 1.1.1.27). Catalysed by L-lactate dehydrogenase: SAKOR_00216, SAKOR_02595.
- L-Cystine => Thiocysteine. L-Cystine + H2O <=> Pyruvate + Ammonia + Thiocysteine (R02408, EC 4.4.1.1, 4.4.1.13). Catalysed by cysteine-S-conjugate beta-lyase: SAKOR_00355; cystathionine gamma-lyase / homocysteine desulfhydrase: SAKOR_00444.
- L-Serine => Dehydroalanine. L-Serine <=> Dehydroalanine + H2O (R00590, EC 4.3.1.17). Catalysed by L-serine dehydratase: SAKOR_02520, SAKOR_02521.
- 3-Phosphonooxypyruvate <=> 3-Phospho-D-glycerate. 3-Phospho-D-glycerate + NAD+ <=> 3-Phosphonooxypyruvate + NADH + H+ (R01513, EC 1.1.1.95). Catalysed by D-3-phosphoglycerate dehydrogenase / 2-oxoglutarate reductase: SAKOR_01665.
- O-Phospho-L-serine => L-Cysteine. O-Phospho-L-serine + Hydrogen sulfide <=> L-Cysteine + Orthophosphate (R07274, EC 2.5.1.47). Catalysed by cysteine synthase: SAKOR_00498.
- L-Methionine S-oxide => L-Methionine. L-Methionine + Thioredoxin disulfide + H2O <=> L-Methionine S-oxide + Thioredoxin (R02025, EC 1.8.4.14). Catalysed by L-methionine (R)-S-oxide reductase: SAKOR_01660.

Modules complete in this genome:
- Cysteine biosynthesis, serine => cysteine (M00021)
- Methionine biosynthesis, aspartate => homoserine => methionine (M00017)
